# Microbial metabolism in diverse environments - Streptomyces microflavus (part 1 of 2)
KEGG pathway sfi01120
Organism: Streptomyces microflavus (Prokaryotes > Bacteria > Actinomycetota > Streptomyces)
Projected from a reference pathway through KEGG orthologs, so not all of it need apply to this organism.
Class: Pathway map

[Pentose phosphate pathway (Pentose phosphate cycle) (module M00004, complete in this genome)]
1. beta-D-Glucose 6-phosphate <=> D-Glucono-1,5-lactone 6-phosphate. beta-D-Glucose 6-phosphate + NADP+ <=> D-Glucono-1,5-lactone 6-phosphate + NADPH + H+ (R02736, EC 1.1.1.363, 1.1.1.49). Catalysed by glucose-6-phosphate 1-dehydrogenase: SFUL_1493. Alternatively: beta-D-Glucose 6-phosphate + NAD+ <=> D-Glucono-1,5-lactone 6-phosphate + NADH + H+ (R10907, EC 1.1.1.363). Catalysed by glucose-6-phosphate 1-dehydrogenase: SFUL_1493.
2. D-Glucono-1,5-lactone 6-phosphate <=> 6-Phospho-D-gluconate. D-Glucono-1,5-lactone 6-phosphate + H2O <=> 6-Phospho-D-gluconate (R02035, EC 3.1.1.31). Catalysed by 6-phosphogluconolactonase: SFUL_1495; 6-phosphogluconolactonase: SFUL_6166.
3. 6-Phospho-D-gluconate <=> D-Ribulose 5-phosphate. 6-Phospho-D-gluconate + NADP+ <=> D-Ribulose 5-phosphate + CO2 + NADPH + H+ (R01528, EC 1.1.1.44). Catalysed by 6-phosphogluconate dehydrogenase: SFUL_3558, SFUL_6674. Alternatively: 6-Phospho-D-gluconate + NAD+ <=> D-Ribulose 5-phosphate + CO2 + NADH + H+ (R10221, EC 1.1.1.343). Catalysed by 6-phosphogluconate dehydrogenase: SFUL_3558, SFUL_6674.
4. D-Ribulose 5-phosphate <=> D-Xylulose 5-phosphate (R01529, EC 5.1.3.1). Catalysed by ribulose-phosphate 3-epimerase: SFUL_980.
5. From the product of step 3: D-Ribulose 5-phosphate <=> D-Ribose 5-phosphate. D-Ribose 5-phosphate <=> D-Ribulose 5-phosphate (R01056, EC 5.3.1.6). Catalysed by ribose 5-phosphate isomerase B: SFUL_2199.
6. D-Ribose 5-phosphate + D-Xylulose 5-phosphate <=> Sedoheptulose 7-phosphate + D-Glyceraldehyde 3-phosphate. Sedoheptulose 7-phosphate + D-Glyceraldehyde 3-phosphate <=> D-Ribose 5-phosphate + D-Xylulose 5-phosphate (R01641, EC 2.2.1.1). Catalysed by transketolase: SFUL_1491, SFUL_2207, SFUL_6569, SFUL_6570.
7. Sedoheptulose 7-phosphate + D-Glyceraldehyde 3-phosphate <=> D-Erythrose 4-phosphate + D-Fructose 6-phosphate (R08575, EC 2.2.1.2). Catalysed by transaldolase: SFUL_1492.
8. D-Erythrose 4-phosphate + D-Xylulose 5-phosphate <=> D-Fructose 6-phosphate + D-Glyceraldehyde 3-phosphate. D-Fructose 6-phosphate + D-Glyceraldehyde 3-phosphate <=> D-Erythrose 4-phosphate + D-Xylulose 5-phosphate (R01067, EC 2.2.1.1). Catalysed by transketolase: SFUL_1491, SFUL_2207, SFUL_6569, SFUL_6570.
9. D-Fructose 6-phosphate <=> alpha-D-Glucose 6-phosphate. alpha-D-Glucose 6-phosphate <=> D-Fructose 6-phosphate (R13199, EC 5.3.1.9). Catalysed by glucose-6-phosphate isomerase: SFUL_1500.
10. alpha-D-Glucose 6-phosphate <=> beta-D-Glucose 6-phosphate (R02739, EC 5.3.1.9). Catalysed by glucose-6-phosphate isomerase: SFUL_1500.

[Ectoine biosynthesis, aspartate => ectoine (module M00033, complete in this genome)]
1. L-Aspartate <=> 4-Phospho-L-aspartate. ATP + L-Aspartate <=> ADP + 4-Phospho-L-aspartate (R00480, EC 2.7.2.4). Catalysed by aspartate kinase: SFUL_3222.
2. 4-Phospho-L-aspartate <=> L-Aspartate 4-semialdehyde. L-Aspartate 4-semialdehyde + Orthophosphate + NADP+ <=> 4-Phospho-L-aspartate + NADPH + H+ (R02291, EC 1.2.1.11). Catalysed by aspartate-semialdehyde dehydrogenase: SFUL_2221, SFUL_3221.
3. L-Aspartate 4-semialdehyde <=> L-2,4-Diaminobutanoate. L-Glutamate + L-Aspartate 4-semialdehyde <=> 2-Oxoglutarate + L-2,4-Diaminobutanoate (R06977, EC 2.6.1.76). Catalysed by diaminobutyrate-2-oxoglutarate transaminase: SFUL_1435, SFUL_5715.
4. L-2,4-Diaminobutanoate <=> N(gamma)-Acetyldiaminobutyrate. L-2,4-Diaminobutanoate + Acetyl-CoA <=> N(gamma)-Acetyldiaminobutyrate + CoA (R06978, EC 2.3.1.178). Catalysed by L-2,4-diaminobutyric acid acetyltransferase: SFUL_1434, SFUL_189.
5. N(gamma)-Acetyldiaminobutyrate <=> Ectoine. N(gamma)-Acetyldiaminobutyrate <=> H2O + Ectoine (R06979, EC 4.2.1.108). Catalysed by L-ectoine synthase: SFUL_1436, SFUL_190.

[Assimilatory sulfate reduction, sulfate => H2S (module M00176, complete in this genome)]
1. Sulfate <=> Adenylyl sulfate. ATP + Sulfate <=> Diphosphate + Adenylyl sulfate (R00529, EC 2.7.7.4). Catalysed by sulfate adenylyltransferase subunit 1: SFUL_6070; sulfate adenylyltransferase subunit 2: SFUL_6071.
2. Adenylyl sulfate <=> 3'-Phosphoadenylyl sulfate. ATP + Adenylyl sulfate <=> ADP + 3'-Phosphoadenylyl sulfate (R00509, EC 2.7.1.25). Catalysed by adenylylsulfate kinase: SFUL_6072.
3. 3'-Phosphoadenylyl sulfate <=> Sulfite. Thioredoxin + 3'-Phosphoadenylyl sulfate <=> Thioredoxin disulfide + Sulfite + Adenosine 3',5'-bisphosphate (R02021, EC 1.8.4.8). Catalysed by phosphoadenosine phosphosulfate reductase: SFUL_6073.
4. Sulfite <=> Hydrogen sulfide. Hydrogen sulfide + 3 NADP+ + 3 H2O <=> Sulfite + 3 NADPH + 3 H+ (R00858, EC 1.8.1.2). Catalysed by sulfite reductase (NADPH) flavoprotein alpha-component: SFUL_6783. Alternatively: Hydrogen sulfide + 6 Oxidized ferredoxin + 3 H2O <=> Sulfite + 6 Reduced ferredoxin + 6 H+ (R00859, EC 1.8.7.1). Catalysed by sulfite reductase (ferredoxin): SFUL_6075.

[Phosphate acetyltransferase-acetate kinase pathway, acetyl-CoA => acetate (module M00579, complete in this genome)]
1. Acetyl-CoA <=> Acetyl phosphate. Acetyl-CoA + Orthophosphate <=> CoA + Acetyl phosphate (R00230, EC 2.3.1.8). Catalysed by phosphate acetyltransferase: SFUL_5228.
2. Acetyl phosphate <=> Acetate. ATP + Acetate <=> ADP + Acetyl phosphate (R00315, EC 2.7.2.1). Catalysed by acetate kinase: SFUL_5227.

[CAM (Crassulacean acid metabolism), dark (module M00168, complete in this genome)]
1. Phosphoenolpyruvate + CO2 <=> Oxaloacetate. Orthophosphate + Oxaloacetate <=> H2O + Phosphoenolpyruvate + CO2 (R00345, EC 4.1.1.31). Catalysed by phosphoenolpyruvate carboxylase: SFUL_2752.
2. Oxaloacetate <=> (S)-Malate. (S)-Malate + NAD+ <=> Oxaloacetate + NADH + H+ (R00342, EC 1.1.1.37). Catalysed by malate dehydrogenase: SFUL_4622.

[Reductive citrate cycle (Arnon-Buchanan cycle) (module M00173, partly present)]
1. Acetyl-CoA <=> Pyruvate. 2 Reduced ferredoxin + Acetyl-CoA + CO2 + 2 H+ <=> 2 Oxidized ferredoxin + Pyruvate + CoA (R01196, EC 1.2.7.11). Catalysed by 2-oxoglutarate/2-oxoacid ferredoxin oxidoreductase subunit alpha: SFUL_4414; 2-oxoglutarate/2-oxoacid ferredoxin oxidoreductase subunit beta: SFUL_4413.
2. Pyruvate <=> Phosphoenolpyruvate. ATP + Pyruvate + Orthophosphate <=> AMP + Phosphoenolpyruvate + Diphosphate (R00206, EC 2.7.9.1). Catalysed by pyruvate, orthophosphate dikinase: SFUL_2035.
3. Phosphoenolpyruvate <=> Oxaloacetate. Reaction R00345 (SFUL_2752), as in step 1 of module M00168.
4. Oxaloacetate <=> (S)-Malate. Reaction R00342 (SFUL_4622), as in step 2 of module M00168.
5. (S)-Malate <=> Fumarate. (S)-Malate <=> Fumarate + H2O (R01082, EC 4.2.1.2). Catalysed by fumarate hydratase, class I: SFUL_4841; fumarate hydratase, class II: SFUL_4838.
6. Fumarate <=> Succinate. Quinone + Succinate <=> Hydroquinone + Fumarate (R02164, EC 1.3.5.1). Catalysed by succinate dehydrogenase flavoprotein subunit: SFUL_4647, SFUL_6734; succinate dehydrogenase iron-sulfur subunit: SFUL_4646, SFUL_6735; succinate dehydrogenase cytochrome b subunit: SFUL_4649, SFUL_6733; succinate dehydrogenase membrane anchor subunit: SFUL_4648.
7. Succinate <=> Succinyl-CoA. ATP + Succinate + CoA <=> ADP + Orthophosphate + Succinyl-CoA (R00405, EC 6.2.1.5). Catalysed by succinyl-CoA synthetase alpha subunit: SFUL_4611; succinyl-CoA synthetase beta subunit: SFUL_4610.
8. Succinyl-CoA <=> 2-Oxoglutarate. 2 Reduced ferredoxin + Succinyl-CoA + CO2 + 2 H+ <=> 2 Oxidized ferredoxin + 2-Oxoglutarate + CoA (R01197, EC 1.2.7.11, 1.2.7.3). Catalysed by 2-oxoglutarate/2-oxoacid ferredoxin oxidoreductase subunit alpha: SFUL_4414; 2-oxoglutarate/2-oxoacid ferredoxin oxidoreductase subunit beta: SFUL_4413.
9. 2-Oxoglutarate <=> Isocitrate. Isocitrate + NADP+ <=> 2-Oxoglutarate + CO2 + NADPH + H+ (R00267, EC 1.1.1.42). Catalysed by isocitrate dehydrogenase: SFUL_6256.
10. Isocitrate <=> cis-Aconitate. Isocitrate <=> cis-Aconitate + H2O (R01900, EC 4.2.1.3). Catalysed by aconitate hydratase: SFUL_5967.
11. cis-Aconitate <=> Citrate. Citrate <=> cis-Aconitate + H2O (R01325, EC 4.2.1.3). Catalysed by aconitate hydratase: SFUL_5967.
12. Citrate <=> (3S)-Citryl-CoA. Reaction R01322. No gene is listed for this step.
13. (3S)-Citryl-CoA <=> Oxaloacetate + Acetyl-CoA. Reaction R00354. No gene is listed for this step.

[Reductive pentose phosphate cycle (Calvin cycle) (module M00165, partly present)]
1. CO2 + D-Ribulose 1,5-bisphosphate <=> 3-Phospho-D-glycerate. Reaction R00024. No gene is listed for this step.
2. 3-Phospho-D-glycerate <=> 3-Phospho-D-glyceroyl phosphate. ATP + 3-Phospho-D-glycerate <=> ADP + 3-Phospho-D-glyceroyl phosphate (R01512, EC 2.7.2.3). Catalysed by phosphoglycerate kinase: SFUL_1504.
3. 3-Phospho-D-glyceroyl phosphate <=> D-Glyceraldehyde 3-phosphate. D-Glyceraldehyde 3-phosphate + Orthophosphate + NAD+ <=> 3-Phospho-D-glyceroyl phosphate + NADH + H+ (R01061, EC 1.2.1.12). Catalysed by glyceraldehyde 3-phosphate dehydrogenase (phosphorylating): SFUL_1505, SFUL_154, SFUL_6554.
4. D-Glyceraldehyde 3-phosphate <=> Glycerone phosphate (R01015, EC 5.3.1.1). Catalysed by triosephosphate isomerase (TIM): SFUL_1503.
5. D-Glyceraldehyde 3-phosphate + Glycerone phosphate <=> D-Fructose 1,6-bisphosphate. D-Fructose 1,6-bisphosphate <=> Glycerone phosphate + D-Glyceraldehyde 3-phosphate (R01068, EC 4.1.2.13). Catalysed by fructose-bisphosphate aldolase, class II: SFUL_3272, SFUL_9.
6. D-Fructose 1,6-bisphosphate <=> D-Fructose 6-phosphate. D-Fructose 1,6-bisphosphate + H2O <=> D-Fructose 6-phosphate + Orthophosphate (R00762, EC 3.1.3.11). Catalysed by fructose-1,6-bisphosphatase II: SFUL_4844.
7. D-Fructose 6-phosphate + D-Glyceraldehyde 3-phosphate <=> D-Erythrose 4-phosphate + D-Xylulose 5-phosphate. Reaction R01067 (SFUL_1491, SFUL_2207, SFUL_6569, SFUL_6570), as in step 8 of module M00004.
8. D-Erythrose 4-phosphate + Glycerone phosphate <=> Sedoheptulose 1,7-bisphosphate. Sedoheptulose 1,7-bisphosphate <=> Glycerone phosphate + D-Erythrose 4-phosphate (R01829, EC 4.1.2.13). Catalysed by fructose-bisphosphate aldolase, class II: SFUL_3272, SFUL_9.
9. From the product of step 7: D-Erythrose 4-phosphate + D-Fructose 6-phosphate <=> Sedoheptulose 7-phosphate + D-Glyceraldehyde 3-phosphate. Reaction R08575 (SFUL_1492), as in step 7 of module M00004.
10. From the product of step 8: Sedoheptulose 1,7-bisphosphate <=> Sedoheptulose 7-phosphate. Reaction R01845. No gene is listed for this step.
11. Sedoheptulose 7-phosphate + D-Glyceraldehyde 3-phosphate <=> D-Ribose 5-phosphate + D-Xylulose 5-phosphate. Reaction R01641 (SFUL_1491, SFUL_2207, SFUL_6569, SFUL_6570), as in step 6 of module M00004.
12. D-Ribose 5-phosphate <=> D-Ribulose 5-phosphate. Reaction R01056 (SFUL_2199), as in step 5 of module M00004.
13. From the product of step 11: D-Xylulose 5-phosphate <=> D-Ribulose 5-phosphate. Reaction R01529 (SFUL_980), as in step 4 of module M00004.
14. D-Ribulose 5-phosphate <=> D-Ribulose 1,5-bisphosphate. Reaction R01523. No gene is listed for this step.

[Lysine degradation, bacteria, L-lysine => glutarate => succinate/acetyl-CoA (module M00957, partly present)]
1. L-Lysine <=> 5-Aminopentanamide. L-Lysine + Oxygen <=> 5-Aminopentanamide + CO2 + H2O (R00449, EC 1.13.12.2). Catalysed by lysine 2-monooxygenase: SFUL_973.
2. 5-Aminopentanamide <=> 5-Aminopentanoate. 5-Aminopentanamide + H2O <=> 5-Aminopentanoate + Ammonia (R02273, EC 3.5.1.30). Catalysed by 5-aminopentanamidase: SFUL_974.
3. 5-Aminopentanoate <=> 5-Oxopentanoate. 5-Aminopentanoate + 2-Oxoglutarate <=> 5-Oxopentanoate + L-Glutamate (R02274, EC 2.6.1.48). Catalysed by 4-aminobutyrate aminotransferase / (S)-3-amino-2-methylpropionate transaminase / 5-aminovalerate transaminase: SFUL_5607.
4. 5-Oxopentanoate <=> Glutarate. 5-Oxopentanoate + NAD+ + H2O <=> Glutarate + NADH + H+ (R02401, EC 1.2.1.20). Catalysed by succinate-semialdehyde dehydrogenase / glutarate-semialdehyde dehydrogenase: SFUL_363, SFUL_4585.
5. Glutarate + 2-Oxoglutarate <=> (S)-2-Hydroxyglutarate + Succinate. Reaction R12216. No gene is listed for this step.
6. (S)-2-Hydroxyglutarate <=> 2-Oxoglutarate. (S)-2-Hydroxyglutarate + Quinone <=> 2-Oxoglutarate + Hydroquinone (R12217, EC 1.1.5.13). Catalysed by (S)-2-hydroxyglutarate dehydrogenase: SFUL_3882.
7. From the product of step 4: Glutarate <=> Glutaryl-CoA. Reaction R13035. No gene is listed for this step.
8. Glutaryl-CoA <=> Crotonoyl-CoA. Glutaryl-CoA + Electron-transferring flavoprotein <=> Crotonoyl-CoA + Reduced electron-transferring flavoprotein + CO2 (R02488, EC 1.3.8.6). Catalysed by glutaryl-CoA dehydrogenase: SFUL_1298.
9. Crotonoyl-CoA <=> (S)-3-Hydroxybutanoyl-CoA. (S)-3-Hydroxybutanoyl-CoA <=> Crotonoyl-CoA + H2O (R03026, EC 4.2.1.17). Catalysed by enoyl-CoA hydratase: SFUL_5253, SFUL_6262; 3-hydroxyacyl-CoA dehydrogenase / enoyl-CoA hydratase / 3-hydroxybutyryl-CoA epimerase: SFUL_6502.
10. (S)-3-Hydroxybutanoyl-CoA <=> Acetoacetyl-CoA. (S)-3-Hydroxybutanoyl-CoA + NAD+ <=> Acetoacetyl-CoA + NADH + H+ (R01975, EC 1.1.1.35). Catalysed by 3-hydroxyacyl-CoA dehydrogenase / enoyl-CoA hydratase / 3-hydroxybutyryl-CoA epimerase: SFUL_6502.
11. Acetoacetyl-CoA <=> Acetyl-CoA. 2 Acetyl-CoA <=> CoA + Acetoacetyl-CoA (R00238, EC 2.3.1.16, 2.3.1.9). Catalysed by acetyl-CoA C-acetyltransferase: SFUL_1585, SFUL_1916, SFUL_2685, SFUL_2933, SFUL_322, SFUL_5194, SFUL_6086, SFUL_6501; acetyl-CoA acyltransferase: SFUL_1887, SFUL_5990.

[Phenylacetate degradation, phenylaxetate => acetyl-CoA/succinyl-CoA (module M00878, partly present)]
1. Phenylacetic acid <=> Phenylacetyl-CoA. ATP + Phenylacetic acid + CoA <=> AMP + Diphosphate + Phenylacetyl-CoA (R02539, EC 6.2.1.30). Catalysed by phenylacetate-CoA ligase: SFUL_328.
2. Phenylacetyl-CoA <=> 2-(1,2-Epoxy-1,2-dihydrophenyl)acetyl-CoA. Phenylacetyl-CoA + Oxygen + NADPH + H+ <=> 2-(1,2-Epoxy-1,2-dihydrophenyl)acetyl-CoA + H2O + NADP+ (R09838, EC 1.14.13.149). Catalysed by ring-1,2-phenylacetyl-CoA epoxidase subunit PaaA: SFUL_3499; ring-1,2-phenylacetyl-CoA epoxidase subunit PaaB: SFUL_3500; ring-1,2-phenylacetyl-CoA epoxidase subunit PaaC: SFUL_3501; ring-1,2-phenylacetyl-CoA epoxidase subunit PaaD: SFUL_3502; ring-1,2-phenylacetyl-CoA epoxidase subunit PaaE: SFUL_3503.
3. 2-(1,2-Epoxy-1,2-dihydrophenyl)acetyl-CoA <=> 2-Oxepin-2(3H)-ylideneacetyl-CoA (R09837, EC 5.3.3.18). Catalysed by 2-(1,2-epoxy-1,2-dihydrophenyl)acetyl-CoA isomerase: SFUL_4311, SFUL_4950, SFUL_6280.
4. 2-Oxepin-2(3H)-ylideneacetyl-CoA <=> 3-Oxo-5,6-dehydrosuberyl-CoA semialdehyde. Reaction R09836. No gene is listed for this step.
5. 3-Oxo-5,6-dehydrosuberyl-CoA semialdehyde <=> 3-Oxo-5,6-dehydrosuberyl-CoA. Reaction R09820. No gene is listed for this step.
6. 3-Oxo-5,6-dehydrosuberyl-CoA <=> 5-Carboxy-2-pentenoyl-CoA. 3-Oxo-5,6-dehydrosuberyl-CoA + CoA <=> 5-Carboxy-2-pentenoyl-CoA + Acetyl-CoA (R09839, EC 2.3.1.223). Catalysed by 2-(1,2-epoxy-1,2-dihydrophenyl)acetyl-CoA isomerase: SFUL_4311, SFUL_4950, SFUL_6280.
7. 5-Carboxy-2-pentenoyl-CoA <=> (3S)-3-Hydroxyadipyl-CoA. 5-Carboxy-2-pentenoyl-CoA + H2O <=> (3S)-3-Hydroxyadipyl-CoA (R06942, EC 4.2.1.17). Catalysed by enoyl-CoA hydratase: SFUL_5253, SFUL_6262; 3-hydroxyacyl-CoA dehydrogenase / enoyl-CoA hydratase / 3-hydroxybutyryl-CoA epimerase: SFUL_6502.
8. (3S)-3-Hydroxyadipyl-CoA <=> 3-Oxoadipyl-CoA. (3S)-3-Hydroxyadipyl-CoA + NAD+ <=> 3-Oxoadipyl-CoA + NADH + H+ (R06941, EC 1.1.1.157, 1.1.1.35). Catalysed by 3-hydroxybutyryl-CoA dehydrogenase: SFUL_1111, 3-hydroxybutyryl-CoA dehydrogenase (SFUL_400), SFUL_5180, SFUL_6082, SFUL_6331; 3-hydroxyacyl-CoA dehydrogenase / enoyl-CoA hydratase / 3-hydroxybutyryl-CoA epimerase: SFUL_6502.
9. 3-Oxoadipyl-CoA <=> Succinyl-CoA. Succinyl-CoA + Acetyl-CoA <=> CoA + 3-Oxoadipyl-CoA (R00829, EC 2.3.1.16). Catalysed by acetyl-CoA acyltransferase: SFUL_1887, SFUL_5990.

[F420 biosynthesis, archaea (module M00378, partly present)]
1. 5-Amino-6-(1-D-ribitylamino)uracil <=> 5-Amino-5-(4-hydroxybenzyl)-6-(D-ribitylimino)-5,6-dihydrouracil. 5-Amino-6-(1-D-ribitylamino)uracil + L-Tyrosine + S-Adenosyl-L-methionine <=> 5-Amino-5-(4-hydroxybenzyl)-6-(D-ribitylimino)-5,6-dihydrouracil + Iminoglycine + L-Methionine + 5'-Deoxyadenosine (R12161, EC 2.5.1.147). Catalysed by FO synthase: SFUL_2886.
2. 5-Amino-5-(4-hydroxybenzyl)-6-(D-ribitylimino)-5,6-dihydrouracil <=> 7,8-Didemethyl-8-hydroxy-5-deazariboflavin. 5-Amino-5-(4-hydroxybenzyl)-6-(D-ribitylimino)-5,6-dihydrouracil + S-Adenosyl-L-methionine <=> 7,8-Didemethyl-8-hydroxy-5-deazariboflavin + Ammonia + L-Methionine + 5'-Deoxyadenosine (R12162, EC 4.3.1.32). Catalysed by FO synthase: SFUL_2886.
3. New starting compound: (2S)-2-Phospholactate <=> (2S)-Lactyl-2-diphospho-5'-guanosine. (2S)-2-Phospholactate + GTP <=> (2S)-Lactyl-2-diphospho-5'-guanosine + Diphosphate (R09397, EC 2.7.7.68). Catalysed by 2-phospho-L-lactate/phosphoenolpyruvate guanylyltransferase: SFUL_5452.
4. (2S)-Lactyl-2-diphospho-5'-guanosine + 7,8-Didemethyl-8-hydroxy-5-deazariboflavin <=> Coenzyme F420-0. 7,8-Didemethyl-8-hydroxy-5-deazariboflavin + (2S)-Lactyl-2-diphospho-5'-guanosine <=> Coenzyme F420-0 + GMP (R09398, EC 2.7.8.28). Catalysed by LPPG:FO 2-phospho-L-lactate transferase: SFUL_2632.
5. Coenzyme F420-0 <=> Coenzyme F420-1. Coenzyme F420-0 + GTP + L-Glutamate <=> Coenzyme F420-1 + GDP + Orthophosphate (R09399, EC 6.3.2.31). Catalysed by dehydro coenzyme F420 reductase / coenzyme F420-0:L-glutamate ligase / coenzyme F420-1:gamma-L-glutamate ligase: SFUL_2633.
6. Coenzyme F420-1 <=> Coenzyme F420. Coenzyme F420-1 + GTP + L-Glutamate <=> Coenzyme F420 + GDP + Orthophosphate (R09400, EC 6.3.2.34). Catalysed by dehydro coenzyme F420 reductase / coenzyme F420-0:L-glutamate ligase / coenzyme F420-1:gamma-L-glutamate ligase: SFUL_2633.

[Semi-phosphorylative Entner-Doudoroff pathway, gluconate => glycerate-3P (module M00308, partly present)]
1. D-Gluconic acid <=> 2-Dehydro-3-deoxy-D-gluconate. Reaction R01538. No gene is listed for this step.
2. 2-Dehydro-3-deoxy-D-gluconate <=> 2-Dehydro-3-deoxy-6-phospho-D-gluconate. ATP + 2-Dehydro-3-deoxy-D-gluconate <=> ADP + 2-Dehydro-3-deoxy-6-phospho-D-gluconate (R01541, EC 2.7.1.45). Catalysed by 2-dehydro-3-deoxygluconokinase: SFUL_4791.
3. 2-Dehydro-3-deoxy-6-phospho-D-gluconate <=> D-Glyceraldehyde 3-phosphate + Pyruvate (R05605, EC 4.1.2.14). Catalysed by 2-dehydro-3-deoxyphosphogluconate aldolase / (4S)-4-hydroxy-2-oxoglutarate aldolase: SFUL_1876.
4. D-Glyceraldehyde 3-phosphate <=> 3-Phospho-D-glyceroyl phosphate. Reaction R01061 (SFUL_1505, SFUL_154, SFUL_6554), as in step 3 of module M00165.
5. 3-Phospho-D-glyceroyl phosphate <=> 3-Phospho-D-glycerate. Reaction R01512 (SFUL_1504), as in step 2 of module M00165.

[Assimilatory nitrate reduction, nitrate => ammonia (module M00531, partly present)]
1. Nitrate <=> Nitrite. Nitrite + Acceptor + H2O <=> Nitrate + Reduced acceptor (R00798, EC 1.7.99.-). Catalysed by assimilatory nitrate reductase electron transfer subunit: SFUL_1890, SFUL_2029; assimilatory nitrate reductase catalytic subunit: SFUL_1891, SFUL_2020, SFUL_2848.
2. Nitrite <=> Ammonia. Ammonia + 3 NAD+ + 2 H2O <=> Nitrite + 3 NADH + 3 H+ (R00787, EC 1.7.1.15). Catalysed by nitrite reductase (NADH) large subunit: SFUL_1889, SFUL_2030; nitrite reductase (NADH) small subunit: SFUL_2031.

[Further reactions]
Acetyl-CoA <=> Malonyl-CoA. ATP + Acetyl-CoA + HCO3- <=> ADP + Orthophosphate + Malonyl-CoA (R00742, EC 6.4.1.2). Catalysed by acetyl-CoA/propionyl-CoA/long-chain acyl-CoA carboxylase, biotin carboxylase, biotin carboxyl carrier protein: SFUL_3998, SFUL_4725.
3-Hydroxypropionyl-CoA <=> Propenoyl-CoA. 3-Hydroxypropionyl-CoA <=> Propenoyl-CoA + H2O (R03045, EC 4.2.1.17). Catalysed by enoyl-CoA hydratase: SFUL_5253, SFUL_6262; 3-hydroxyacyl-CoA dehydrogenase / enoyl-CoA hydratase / 3-hydroxybutyryl-CoA epimerase: SFUL_6502.
Propanoyl-CoA <=> (S)-Methylmalonyl-CoA. ATP + Propanoyl-CoA + HCO3- <=> ADP + Orthophosphate + (S)-Methylmalonyl-CoA (R01859, EC 6.4.1.3). Catalysed by acetyl-CoA/propionyl-CoA/long-chain acyl-CoA carboxylase, biotin carboxylase, biotin carboxyl carrier protein: SFUL_3998, SFUL_4725; propionyl-CoA/long-chain acyl-CoA carboxylase carboxyl transferase subunit: SFUL_4730; acyl-CoA carboxylase epsilon subunit: SFUL_4729.
(S)-Methylmalonyl-CoA <=> (R)-Methylmalonyl-CoA. (R)-Methylmalonyl-CoA <=> (S)-Methylmalonyl-CoA (R02765, EC 5.1.99.1). Catalysed by methylmalonyl-CoA/ethylmalonyl-CoA epimerase: SFUL_5193.
(R)-Methylmalonyl-CoA <=> Succinyl-CoA (R00833, EC 5.4.99.2). Catalysed by methylmalonyl-CoA mutase: SFUL_381, SFUL_382.
2-Hydroxymuconate <=> gamma-Oxalocrotonate (R03966, EC 5.3.2.6). Catalysed by 4-oxalocrotonate tautomerase: SFUL_2480.
2-Hydroxy-5-methyl-cis,cis-muconate <=> 2-Oxo-5-methyl-cis-muconate (R05389, EC 5.3.2.6). Catalysed by 4-oxalocrotonate tautomerase: SFUL_2480.
(2S)-Ethylmalonyl-CoA <=> (2R)-Ethylmalonyl-CoA (R09979, EC 5.1.99.1). Catalysed by methylmalonyl-CoA/ethylmalonyl-CoA epimerase: SFUL_5193.
(2R)-Ethylmalonyl-CoA <=> (2S)-Methylsuccinyl-CoA (R09292, EC 5.4.99.63). Catalysed by ethylmalonyl-CoA mutase: SFUL_6326.
Oxaloacetate + Acetyl-CoA <=> Citrate. Citrate + CoA <=> Acetyl-CoA + H2O + Oxaloacetate (R00351, EC 2.3.3.1). Catalysed by citrate synthase: SFUL_2288, SFUL_4263, SFUL_5746, SFUL_5747.
Isocitrate <=> Oxalosuccinate. Isocitrate + NADP+ <=> Oxalosuccinate + NADPH + H+ (R01899, EC 1.1.1.42). Catalysed by isocitrate dehydrogenase: SFUL_6256.
Oxalosuccinate <=> 2-Oxoglutarate. Oxalosuccinate <=> 2-Oxoglutarate + CO2 (R00268, EC 1.1.1.42). Catalysed by isocitrate dehydrogenase: SFUL_6256.
2-Oxoglutarate <=> L-Glutamate. L-Glutamate + NADP+ + H2O <=> 2-Oxoglutarate + Ammonia + NADPH + H+ (R00248, EC 1.4.1.13, 1.4.1.3, 1.4.1.4). Catalysed by glutamate dehydrogenase (NAD(P)+): SFUL_3354; glutamate dehydrogenase (NADP+): SFUL_4742; glutamate synthase (NADPH) large chain: SFUL_1594; glutamate synthase (NADPH) small chain: SFUL_1593.
Glycine <=> L-Serine. 5,10-Methylenetetrahydrofolate + Glycine + H2O <=> Tetrahydrofolate + L-Serine (R00945, EC 2.1.2.1). Catalysed by glycine hydroxymethyltransferase: SFUL_5163, SFUL_5326, SFUL_6151.
D-Glycerate <=> 2-Phospho-D-glycerate. D-Glycerate + ATP <=> 2-Phospho-D-glycerate + ADP (R08572, EC 2.7.1.165). Catalysed by glycerate 2-kinase: SFUL_5315, SFUL_6308.
2-Phospho-D-glycerate <=> Phosphoenolpyruvate. 2-Phospho-D-glycerate <=> Phosphoenolpyruvate + H2O (R00658, EC 4.2.1.11). Catalysed by enolase 1/2/3: SFUL_2698, SFUL_4894.
trans-Cinnamate <=> cis-3-(3-Carboxyethenyl)-3,5-cyclohexadiene-1,2-diol. trans-Cinnamate + Oxygen + NADH + H+ <=> cis-3-(3-Carboxyethenyl)-3,5-cyclohexadiene-1,2-diol + NAD+ (R06783, EC 1.14.12.19). Catalysed by 3-phenylpropionate/trans-cinnamate dioxygenase ferredoxin reductase component: SFUL_1681, SFUL_2016; 3-phenylpropionate/trans-cinnamate dioxygenase ferredoxin component: SFUL_1482.
trans-3-Hydroxycinnamate <=> trans-2,3-Dihydroxycinnamate. trans-3-Hydroxycinnamate + Oxygen + NADH + H+ <=> trans-2,3-Dihydroxycinnamate + H2O + NAD+ (R06787, EC 1.14.13.127). Catalysed by 3-(3-hydroxy-phenyl)propionate hydroxylase: SFUL_5696.
4-Methylbenzyl alcohol <=> p-Tolualdehyde. 4-Methylbenzyl alcohol + NAD+ <=> p-Tolualdehyde + NADH + H+ (R05282, EC 1.1.1.90). Catalysed by aryl-alcohol dehydrogenase: SFUL_26.
2-Methylbenzyl alcohol <=> 2-Methylbenzaldehyde. 2-Methylbenzyl alcohol + NAD+ <=> 2-Methylbenzaldehyde + NADH + H+ (R05348, EC 1.1.1.90). Catalysed by aryl-alcohol dehydrogenase: SFUL_26.
3-Methylbenzyl alcohol <=> 3-Methylbenzaldehyde. 3-Methylbenzyl alcohol + NAD+ <=> 3-Methylbenzaldehyde + NADH + H+ (R05347, EC 1.1.1.90). Catalysed by aryl-alcohol dehydrogenase: SFUL_26.
5,10-Methylenetetrahydromethanopterin <=> 5-Methyl-5,6,7,8-tetrahydromethanopterin. 5,10-Methylenetetrahydromethanopterin + Reduced coenzyme F420 <=> 5-Methyl-5,6,7,8-tetrahydromethanopterin + Coenzyme F420 (R04464, EC 1.5.98.2). Catalysed by 5,10-methylenetetrahydromethanopterin reductase: SFUL_290.
Acetate <=> Acetyl-CoA. ATP + Acetate + CoA <=> AMP + Diphosphate + Acetyl-CoA (R00235, EC 6.2.1.1). Catalysed by acetyl-CoA synthetase: SFUL_3153, SFUL_6139.
10-Formyltetrahydrofolate <=> 5,10-Methenyltetrahydrofolate. 5,10-Methenyltetrahydrofolate + H2O <=> 10-Formyltetrahydrofolate + H+ (R01655, EC 3.5.4.9). Catalysed by methylenetetrahydrofolate dehydrogenase (NADP+) / methenyltetrahydrofolate cyclohydrolase: SFUL_4619.
5,10-Methenyltetrahydrofolate <=> 5,10-Methylenetetrahydrofolate. 5,10-Methylenetetrahydrofolate + NADP+ <=> 5,10-Methenyltetrahydrofolate + NADPH (R01220, EC 1.5.1.5). Catalysed by methylenetetrahydrofolate dehydrogenase (NADP+) / methenyltetrahydrofolate cyclohydrolase: SFUL_4619.
5,10-Methylenetetrahydrofolate <=> 5-Methyltetrahydrofolate. 5-Methyltetrahydrofolate + NAD+ <=> 5,10-Methylenetetrahydrofolate + NADH + H+ (R07168, EC 1.5.1.54). Catalysed by methylenetetrahydrofolate reductase (NADH): SFUL_1678, SFUL_5941.
L-Lysine <=> Cadaverine. L-Lysine <=> Cadaverine + CO2 (R00462, EC 4.1.1.18). Catalysed by lysine decarboxylase: SFUL_2377.
(2R)-O-Phospho-3-sulfolactate <=> (2R)-3-Sulfolactate. (2R)-O-Phospho-3-sulfolactate + H2O <=> (2R)-3-Sulfolactate + Orthophosphate (R05789, EC 3.1.3.71). Catalysed by 2-phosphosulfolactate phosphatase: SFUL_5723.
(2R)-3-Sulfolactate <=> 3-Sulfopyruvate. (2R)-3-Sulfolactate + NAD+ <=> 3-Sulfopyruvate + NADH + H+ (R07136, EC 1.1.1.37). Catalysed by malate dehydrogenase: SFUL_4622.
Cyclohexane-1-carboxylate <=> Cyclohexane-1-carbonyl-CoA. Cyclohexane-1-carboxylate + CoA + ATP <=> Cyclohexane-1-carbonyl-CoA + AMP + Diphosphate (R05620, EC 6.2.1.-). Catalysed by cyclohexanecarboxylate-CoA ligase: SFUL_3355.
3-Oxopropanoate <=> Acetyl-CoA. 3-Oxopropanoate + CoA + NAD+ <=> Acetyl-CoA + CO2 + NADH + H+ (R00705, EC 1.2.1.18, 1.2.1.27). Catalysed by malonate-semialdehyde dehydrogenase (acetylating) / methylmalonate-semialdehyde dehydrogenase: SFUL_2275, SFUL_6266.
3-Oxopropanoate <=> Acetyl-CoA. 3-Oxopropanoate + CoA + NADP+ <=> Acetyl-CoA + CO2 + NADPH + H+ (R00706, EC 1.2.1.18). Catalysed by malonate-semialdehyde dehydrogenase (acetylating) / methylmalonate-semialdehyde dehydrogenase: SFUL_2275, SFUL_6266.
D-Fructose 6-phosphate <=> D-Fructose 1,6-bisphosphate. ATP + D-Fructose 6-phosphate <=> ADP + D-Fructose 1,6-bisphosphate (R00756, EC 2.7.1.11). Catalysed by ATP-dependent phosphofructokinase / diphosphate-dependent phosphofructokinase: SFUL_5229, SFUL_777.
2-Oxo-2,3-dihydrofuran-5-acetate <=> 3-Oxoadipate. 2-Oxo-2,3-dihydrofuran-5-acetate + H2O <=> 3-Oxoadipate (R02991, EC 3.1.1.24). Catalysed by 3-oxoadipate enol-lactonase: SFUL_6279; 3-oxoadipate enol-lactonase / 4-carboxymuconolactone decarboxylase: SFUL_6212.
Benzyl alcohol <=> Benzaldehyde. Benzyl alcohol + NAD+ <=> Benzaldehyde + NADH + H+ (R01763, EC 1.1.1.90). Catalysed by aryl-alcohol dehydrogenase: SFUL_26.
Thiosulfate <=> Tetrathionate. 2 Thiosulfate + Decylubiquinone <=> Tetrathionate + Decylubiquinol (R07177, EC 1.8.5.2). Catalysed by thiosulfate dehydrogenase (quinone) large subunit: SFUL_4324, SFUL_4593.
(Z)-But-2-ene-1,2,3-tricarboxylate <=> (2S,3R)-3-Hydroxybutane-1,2,3-tricarboxylate. (2S,3R)-3-Hydroxybutane-1,2,3-tricarboxylate <=> (Z)-But-2-ene-1,2,3-tricarboxylate + H2O (R04425, EC 4.2.1.99). Catalysed by aconitate hydratase A / 2-methylisocitrate dehydratase: SFUL_5967.
Acetaldehyde <=> Acetate. Acetaldehyde + NAD+ + H2O <=> Acetate + NADH + H+ (R00710, EC 1.2.1.3). Catalysed by aldehyde dehydrogenase (NAD+): SFUL_1239, SFUL_1909, SFUL_2957, SFUL_3082, SFUL_4716, SFUL_976.
Acetate <=> Acetyl-CoA. ATP + Acetate + CoA <=> ADP + Acetyl-CoA + Orthophosphate (R00229, EC 6.2.1.13). Catalysed by acetate---CoA ligase (ADP-forming): SFUL_4312.
Acetaldehyde <=> Acetate. Acetaldehyde + NADP+ + H2O <=> Acetate + NADPH + H+ (R00711, EC 1.2.1.-). Catalysed by aldehyde dehydrogenase: SFUL_98.
Glycolate <=> Glyoxylate. Glycolate + Oxygen <=> Glyoxylate + Hydrogen peroxide (R00475, EC 1.1.3.15). Catalysed by glycolate dehydrogenase FAD-linked subunit: SFUL_2521.
Glycolate <=> Glyoxylate. Glycolate + Acceptor <=> Glyoxylate + Reduced acceptor (R00476, EC 1.1.99.14). Catalysed by glycolate dehydrogenase FAD-linked subunit: SFUL_2521.
Fumarate + Acetoacetate <=> 4-Fumarylacetoacetate. Acetoacetate + Fumarate <=> 4-Fumarylacetoacetate + H2O (R01364, EC 3.7.1.2). Catalysed by fumarylacetoacetase: SFUL_4385.
(S)-Malate <=> Glyoxylate. (S)-Malate + CoA <=> Acetyl-CoA + H2O + Glyoxylate (R00472, EC 2.3.3.9). Catalysed by malate synthase: SFUL_401, SFUL_6186.
Pyruvate <=> Phosphoenolpyruvate. ATP + Pyruvate <=> ADP + Phosphoenolpyruvate (R00200, EC 2.7.1.40). Catalysed by pyruvate kinase: SFUL_1559, SFUL_5226.
Phosphoenolpyruvate <=> Enolpyruvoyl-2-diphospho-5'-guanosine. Phosphoenolpyruvate + GTP <=> Enolpyruvoyl-2-diphospho-5'-guanosine + Diphosphate (R12646, EC 2.7.7.105). Catalysed by 2-phospho-L-lactate/phosphoenolpyruvate guanylyltransferase: SFUL_5452.
Enolpyruvoyl-2-diphospho-5'-guanosine + 7,8-Didemethyl-8-hydroxy-5-deazariboflavin <=> Dehydro coenzyme F420-0. Enolpyruvoyl-2-diphospho-5'-guanosine + 7,8-Didemethyl-8-hydroxy-5-deazariboflavin <=> GMP + Dehydro coenzyme F420-0 (R12648, EC 2.7.8.28). Catalysed by LPPG:FO 2-phospho-L-lactate transferase: SFUL_2632.
Dehydro coenzyme F420-0 <=> Coenzyme F420-0. Coenzyme F420-0 + FMN <=> Dehydro coenzyme F420-0 + Reduced FMN (R12720, EC 1.3.8.17). Catalysed by dehydro coenzyme F420 reductase / coenzyme F420-0:L-glutamate ligase / coenzyme F420-1:gamma-L-glutamate ligase: SFUL_2633.
Pyruvate <=> Acetyl-CoA. Pyruvate + CoA + NAD+ <=> Acetyl-CoA + CO2 + NADH + H+ (R00209, EC 1.2.1.104). Catalysed by pyruvate dehydrogenase E1 component: SFUL_1752, SFUL_1952; dihydrolipoyl dehydrogenase: SFUL_1749; pyruvate dehydrogenase E2 component (dihydrolipoyllysine-residue acetyltransferase): SFUL_1750.
Succinate semialdehyde <=> Succinate. Succinate semialdehyde + NAD+ + H2O <=> Succinate + NADH + H+ (R00713, EC 1.2.1.16). Catalysed by succinate-semialdehyde dehydrogenase / glutarate-semialdehyde dehydrogenase: SFUL_363, SFUL_4585.
Succinate semialdehyde <=> Succinate. Succinate semialdehyde + NADP+ + H2O <=> Succinate + NADPH + H+ (R00714, EC 1.2.1.16, 1.2.1.79). Catalysed by succinate-semialdehyde dehydrogenase / glutarate-semialdehyde dehydrogenase: SFUL_363, SFUL_4585.
(S)-3-Hydroxybutanoyl-CoA <=> Acetoacetyl-CoA. (S)-3-Hydroxybutanoyl-CoA + NADP+ <=> Acetoacetyl-CoA + NADPH + H+ (R01976, EC 1.1.1.157). Catalysed by 3-hydroxybutyryl-CoA dehydrogenase: SFUL_1111, 3-hydroxybutyryl-CoA dehydrogenase, SFUL_5180, SFUL_6082, SFUL_6331.
Oxaloacetate <=> Phosphoenolpyruvate. GTP + Oxaloacetate <=> GDP + Phosphoenolpyruvate + CO2 (R00431, EC 4.1.1.32). Catalysed by phosphoenolpyruvate carboxykinase (GTP): SFUL_4776.
Oxaloacetate <=> Phosphoenolpyruvate. ITP + Oxaloacetate <=> IDP + Phosphoenolpyruvate + CO2 (R00726, EC 4.1.1.32). Catalysed by phosphoenolpyruvate carboxykinase (GTP): SFUL_4776.
Adipate semialdehyde <=> Adipate. Adipate semialdehyde + NADP+ + H2O <=> Adipate + NADPH + H+ (R05099, EC 1.2.1.4). Catalysed by NADP-dependent aldehyde dehydrogenase: SFUL_1445.
L-Glutamate <=> L-Glutamine. 2 L-Glutamate + NADP+ <=> L-Glutamine + 2-Oxoglutarate + NADPH + H+ (R00114, EC 1.4.1.13). Catalysed by glutamate synthase (NADPH) large chain: SFUL_1594; glutamate synthase (NADPH) small chain: SFUL_1593.
L-Glutamate <=> 2-Oxoglutarate. L-Glutamate + NAD+ + H2O <=> 2-Oxoglutarate + Ammonia + NADH + H+ (R00243, EC 1.4.1.2, 1.4.1.3). Catalysed by glutamate dehydrogenase (NAD(P)+): SFUL_3354; glutamate dehydrogenase: SFUL_2594.
2-Oxoglutarate <=> Succinyl-CoA. 2-Oxoglutarate + CoA + NAD+ <=> Succinyl-CoA + CO2 + NADH + H+ (R08549, EC 1.2.1.105). Catalysed by dihydrolipoyl dehydrogenase: SFUL_1749; multifunctional 2-oxoglutarate metabolism enzyme: SFUL_5103.
L-Glutamate <=> 4-Aminobutanoate. L-Glutamate <=> 4-Aminobutanoate + CO2 (R00261, EC 4.1.1.15). Catalysed by glutamate decarboxylase: SFUL_3078.
